One subsystem of AGORA2 Streptococcus agalactiae GB00884, a genome-scale metabolic model of Streptococcus agalactiae GB00884, version 2.01: 19 reactions and 12 genes.

- H2O + Sucrose 6-phosphate => D-Fructose + D-Glucose 6-phosphate in the cytosol. beta-fructofuranosidase (EC 3.2.1.26), no gene assigned. MetaNetX MNXR82862.
- ADP alpha-D-glucoside(2-) => ADP + Glycogen + H+ in the cytosol. glycogen synthase (ADPGlc) (EC 2.4.1.21), encoded by SAG0344_RS114400. MetaNetX MNXR80378.
- Glycogen + phosphate => D-Glucose 1-phosphate in the cytosol. glycogen phosphorylase, encoded by glgP or SAG0344_RS119890. MetaNetX MNXR93939.
- 3-Phospho-D-glyceroyl phosphate + D-Glucose 1-phosphate => 3-Phospho-D-glycerate + Alpha-D-Glucose 1,6-bisphosphate in the cytosol. 3 phospho D glyceroyl phosphate alpha D glucose 1 phosphate 6 phosphotransferase, encoded by SAG0344_RS114680.
- 2 D-Glucose 1-phosphate + H+ => Alpha-D-Glucose 1,6-bisphosphate + D-glucose in the cytosol. D Glucose 1 phosphate D glucose 1 phosphate 6 phosphotransferase irreversible, encoded by WP_001062640.1.
- 2 Sucrose <=> 1F-beta-D-Fructosylsucrose + D-glucose in the cytosol. Sucrose:sucrose 1F-beta-D-fructosyltransferase, encoded by SAG0344_RS112510 or WP_000276182.1.
- maltopentaose + phosphate <=> D-Glucose 1-phosphate + Maltotetraose in the cytosol. Maltodextrin phosphorylase (maltopentaose) (EC 2.4.1.1), encoded by SAG0344_RS119890 or glgP. MetaNetX MNXR83380.
- Maltohexaose + phosphate <=> D-Glucose 1-phosphate + maltopentaose in the cytosol. Maltodextrin phosphorylase (maltohexaose) (EC 2.4.1.1), encoded by glgP or SAG0344_RS119890. MetaNetX MNXR39735.
- maltoheptaose + phosphate <=> D-Glucose 1-phosphate + Maltohexaose in the cytosol. Maltodextrin phosphorylase (maltoheptaose) (EC 2.4.1.1), encoded by glgP or SAG0344_RS119890. MetaNetX MNXR39736.
- Maltose + Maltohexaose => D-glucose + maltoheptaose in the cytosol. Amylomaltase (maltohexaose) (EC 2.4.1.25), encoded by SAG0344_RS119885. MetaNetX MNXR94166.
- Maltose + maltopentaose => D-glucose + Maltohexaose in the cytosol. Amylomaltase (maltopentaose) (EC 2.4.1.25), encoded by SAG0344_RS119885. MetaNetX MNXR94165.
- Maltose + Maltotetraose => D-glucose + maltopentaose in the cytosol. Amylomaltase (maltotetraose) (EC 2.4.1.25), encoded by SAG0344_RS119885. MetaNetX MNXR94164.
- H2O + Maltose 6-phosphate => D-Glucose 6-phosphate + D-glucose in the cytosol. maltose-6-phosphate hydrolase (EC 3.2.1.122), no gene assigned. MetaNetX MNXR93691.
- H2O + maltotriose => D-glucose + Maltose in the cytosol. Maltodextrin Glucosidase (Maltotriose) (EC 3.2.1.20), no gene assigned. MetaNetX MNXR101619.
- Maltose + maltotriose => D-glucose + Maltotetraose in the cytosol. Amylomaltase (maltotriose) (EC 2.4.1.25), encoded by SAG0344_RS119885. MetaNetX MNXR94163.
- Acetyl-CoA + Maltose <=> Acetyl-maltose + CoA in the cytosol. maltose O-acetyltransferase (EC 2.3.1.79), encoded by SAG0344_RS115575. MetaNetX MNXR3392.
- 399 H2O + pullulan (n=1200 repeat units, alpha-1,4 and alph-1,6 bounds) => 400 maltotriose in the extracellular space. pullulane hydrolysis by alpha-1,6 pullulanase and alpha-amylase (EC 3.2.1.41), no gene assigned.
- H2O + alpha,alpha-Trehalose 6-phosphate => D-Glucose 6-phosphate + D-glucose in the cytosol. trehalose-6-phosphate hydrolase (EC 3.2.1.93), encoded by SAG0344_RS113185. MetaNetX MNXR93690.
- H2O + Trehalose => 2 D-glucose in the cytosol. Alpha, Alpha-Trehalase (EC 3.2.1.28), encoded by WP_000966715.1 or SAG0344_RS113640. KEGG R06103; MetaNetX MNXR95163.

Genes: SAG0344_RS119885, SAG0344_RS114680, WP_001062640.1, glgP, SAG0344_RS119890, SAG0344_RS114400, SAG0344_RS115575, SAG0344_RS112510, WP_000276182.1, SAG0344_RS113185, WP_000966715.1, SAG0344_RS113640

Subsystem: Starch and sucrose metabolism